Model Exported from COBRA Toolbox (emilpaulitz/PCM): MetaCyc:D-galactose degradation I (Leloir pathway)
Organism: an organism or community that the file does not name
10 reactions and 2 genes.

reaction | equation | compartment | EC | gene rule | PMID
PGM_h: Phosphoglucomutase | beta-D-glucose 6-phosphate -> Glucose 1-phosphate | chloroplast | 5.4.2.2 | ATSus_1_5G50630 | -
PGM_h_REV: Phosphoglucomutase (reversible) | Glucose 1-phosphate -> beta-D-glucose 6-phosphate | chloroplast | 5.4.2.2 | ATSus_1_5G50630 | -
R00955_REV: UDP-glucose:alpha-D-galactose-1-phosphate uridylyltransferase (reversible) | UDP-alpha-D-galactose + 2 H+, proton + Glucose 1-phosphate -> UDP-Glucose + alpha-D-Galactose 1-phosphate | chloroplast | - | - | -
R00955: UDP-glucose:alpha-D-galactose-1-phosphate uridylyltransferase | UDP-Glucose + alpha-D-Galactose 1-phosphate -> UDP-alpha-D-galactose + 2 H+, proton + Glucose 1-phosphate | chloroplast | - | - | -
UGE_h_REV: UDPG epimerase (reversible) | UDP-alpha-D-galactose -> UDP-Glucose | chloroplast | 5.1.3.2 | ATSus_1_2G37990 | -
UGE_h: UDPG epimerase | UDP-Glucose -> UDP-alpha-D-galactose | chloroplast | 5.1.3.2 | ATSus_1_2G37990 | -
R01092: ATP:alpha-D-galactose 1-phosphotransferase | Adenosine 5-triphosphate + H+, proton + alpha-D-Galactose -> Adenosine 5-diphosphate + alpha-D-Galactose 1-phosphate | chloroplast | - | - | -
R01092_REV: ATP:alpha-D-galactose 1-phosphotransferase (reversible) | Adenosine 5-diphosphate + alpha-D-Galactose 1-phosphate -> Adenosine 5-triphosphate + H+, proton + alpha-D-Galactose | chloroplast | - | - | -
R08639: alpha-D-glucose 1,6-phosphomutase | 2 H+, proton + Glucose 1-phosphate -> D-Glucose 6-phosphate | chloroplast | 5.4.2.2 | ATSus_1_5G50630 | -
R08639_REV: alpha-D-glucose 1,6-phosphomutase (reversible) | D-Glucose 6-phosphate -> 2 H+, proton + Glucose 1-phosphate | chloroplast | 5.4.2.2 | ATSus_1_5G50630 | -